Fatty Acid Degradation in an organism or community that the file does not name
Subsystem of SRR9206344.asm1 (Gibbons-Lab/2021_microbiome_course_data), a genome-scale metabolic model of an organism or community that the file does not name. It holds 5 reactions and 6 genes.
The model file names no subsystems; reactions are grouped by the subsystem or pathway that their identifiers have in BiGG, VMH, KEGG or MetaCyc, so a group may be only a fragment of its pathway.

1. Acyl-CoA dehydrogenase (butanoyl-CoA), EC 1.3.1.44, 1.3.1.9, 1.3.99.2
   Crotonoyl-CoA + H+ + NADH => Butanoyl-CoA + NAD+  (cytosol)
   Genes: k141_65_49

2. Acyl-CoA dehydrogenase (hexanoyl-CoA), EC 1.3.1.44
   H+ + Trans-Hex-2-enoyl-CoA + NADH <=> Hexanoyl-CoA (n-C6:0CoA) + NAD+  (cytosol)
   Genes: k141_65_49

3. Acyl-CoA dehydrogenase (octanoyl-CoA), EC 1.3.99.3
   NAD+ + Octanoyl-CoA (n-C8:0CoA) <=> H+ + NADH + Trans-Oct-2-enoyl-CoA  (cytosol)
   Genes: k141_65_49

4. Fatty acid  CoA ligase  tetradecanoate
   ATP + CoA + Tetradecanoate (n-C14:0) => AMP + Diphosphate + Tetradecanoyl-CoA (n-C14:0CoA)  (cytosol)
   Genes: k141_12_28 or k141_1_140 or k141_42_73 or k141_44_32 or k141_48_41

5. Acyl-CoA dehydrogenase (tetradecanoyl-CoA), EC 1.3.99.3
   NAD+ + Tetradecanoyl-CoA (n-C14:0CoA) <=> H+ + NADH + Trans-Tetradec-2-enoyl-CoA  (cytosol)
   Genes: k141_65_49